SRR9219827.asm1 (Gibbons-Lab/2021_microbiome_course_data): Sterol Biosynthesis
Organism: an organism or community that the file does not name
4 reactions and 1 gene.
The model file names no subsystems; reactions are grouped by the subsystem or pathway that their identifiers have in BiGG, VMH, KEGG or MetaCyc, so a group may be only a fragment of its pathway.

1. Hydroxymethylglutaryl CoA reductase, EC 1.1.1.34
   CoA + R Mevalonate + 2 NADP+ <=> 2 H+ + Hydroxymethylglutaryl CoA + 2 NADPH  (cytosol)

2. Mevalonate kinase  atp, EC 2.7.1.36
   ATP + R Mevalonate => R 5 Phosphomevalonate + ADP + H+  (cytosol)
   Genes: k141_19_57

3. Phosphomevalonate kinase, EC 2.7.4.2
   R 5 Phosphomevalonate + ATP => R 5 Diphosphomevalonate + ADP  (cytosol)

4. Diphosphomevalonate decarboxylase, EC 4.1.1.33
   R 5 Diphosphomevalonate + ATP => ADP + CO2 + Isopentenyl diphosphate + Phosphate  (cytosol)